Mismatch repair - Helicobacter cinaedi CCUG 18818 = ATCC BAA-847
KEGG pathway hcb03430
Organism: Helicobacter cinaedi CCUG 18818 = ATCC BAA-847 (Prokaryotes > Bacteria > Campylobacterota > Helicobacter)
Projected from a reference pathway through KEGG orthologs, so not all of it need apply to this organism.
Class: Genetic Information Processing > Replication and repair

DNA mismatch repair (MMR) is a highly conserved biological pathway that plays a key role in maintaining genomic stability. MMR corrects DNA mismatches generated during DNA replication, thereby preventing mutations from becoming permanent in dividing cells. MMR also suppresses homologous recombination and was recently shown to play a role in DNA damage signaling. Defects in MMR are associated with genome-wide instability, predisposition to certain types of cancer including HNPCC, resistance to certain chemotherapeutic agents, and abnormalities in meiosis and sterility in mammalian systems. The Escherichia coli MMR pathway has been extensively studied and is well characterized. In E. coli, the mismatch-activated MutS-MutL-ATP complex licenses MutH to incise the nearest unmethylated GATC sequence. UvrD and an exonuclease generate a gap. This gap is filled by pol III and DNA ligase. The GATC sites are then methylated by Dam. Several human MMR proteins have been identified based on their homology to E. coli MMR proteins. These include human homologs of MutS and MutL. Although E. coli MutS and MutL proteins are homodimers, human MutS and MutL homologs are heterodimers. The role of hemimethylated dGATC sites as a signal for strand discrimination is not conserved from E. coli to human. Human MMR is presumed to be nick-directed in vivo, and is thought to discriminate daughter and template strands using a strand-specific nick.

## Genes
- HCBAA847_1756: recombination and DNA strand exchange inhibitor protein [K07456]
- rep (HCBAA847_0187): ATP-dependent DNA helicase [K03657; EC 5.6.2.4]
- HCBAA847_0945: ATP-dependent DNA helicase [K03657; EC 5.6.2.4]
- xseA (HCBAA847_1091): exodeoxyribonuclease VII large subunit [K03601; EC 3.1.11.6]
- HCBAA847_0166: hypothetical protein [K03602; EC 3.1.11.6]
- recJ (HCBAA847_0453): single-strand DNA-specific exonuclease [K07462; EC 3.1.-.-]
- ssb (HCBAA847_0412): single-strand DNA-binding protein [K03111]
- HCBAA847_2021: single stranded DNA-binding protein [K03111]
- dnaE (HCBAA847_0170): DNA polymerase III subunit alpha [K02337; EC 2.7.7.7]
- dnaN (HCBAA847_2354): DNA polymerase III subunit beta [K02338; EC 2.7.7.7]
- dnaX (HCBAA847_0096): DNA polymerase III subunits gamma and tau [K02343; EC 2.7.7.7]
- HCBAA847_0414: DNA polymerase III subunit delta [K02340; EC 2.7.7.7]
- holB (HCBAA847_0281): DNA polymerase III subunit delta' [K02341; EC 2.7.7.7]
- dnaQ (HCBAA847_0449): DNA polymerase III subunit epsilon [K02342; EC 2.7.7.7]
- ligA (HCBAA847_0990): NAD-dependent DNA ligase [K01972; EC 6.5.1.2]
- fokI (HCBAA847_2198): modification methylase [K06223; EC 2.1.1.72]
